Metabolic pathways - Lupinus angustifolius (narrow-leaved blue lupine) (part 4 of 14)
KEGG pathway lang01100
Organism: Lupinus angustifolius (narrow-leaved blue lupine) (Eukaryotes > Plants > Eudicots > Pea family)
Genes are placed on KEGG's reference pathway by orthology. The organism may not use every step.

Lysine biosynthesis, DAP aminotransferase pathway, aspartate => lysine (module M00527, complete in this genome):
(7) meso-2,6-Diaminoheptanedioate <=> L-Lysine. meso-2,6-Diaminoheptanedioate <=> L-Lysine + CO2 (R00451, EC 4.1.1.20). Catalysed by diaminopimelate decarboxylase: 109334560, 109338484.

Deoxyribonucleotide biosynthesis, ADP/GDP/CDP/UDP => dATP/dGTP/dCTP/dUTP (module M00053, complete in this genome):
(1) ADP <=> dADP. dADP + Thioredoxin disulfide + H2O <=> Thioredoxin + ADP (R02017, EC 1.17.4.1). Catalysed by ribonucleoside-diphosphate reductase subunit M1: 109337653, 109360372, 109361590; ribonucleoside-diphosphate reductase subunit M2: 109338955, 109356696, 109360242.
(2) dADP <=> dATP. ATP + dADP <=> ADP + dATP (R01137, EC 2.7.4.6). Catalysed by nucleoside-diphosphate kinase: 109331537, 109348594, 109349916, 109352462, 109357931, 109362546.
(3) New starting compound: GDP <=> dGDP. dGDP + Thioredoxin disulfide + H2O <=> GDP + Thioredoxin (R02019, EC 1.17.4.1). Catalysed by ribonucleoside-diphosphate reductase subunit M1: 109337653, 109360372, 109361590; ribonucleoside-diphosphate reductase subunit M2: 109338955, 109356696, 109360242.
(4) dGDP <=> dGTP. ATP + dGDP <=> ADP + dGTP (R01857, EC 2.7.4.6). Catalysed by nucleoside-diphosphate kinase: 109331537, 109348594, 109349916, 109352462, 109357931, 109362546.
(5) New starting compound: CDP <=> dCDP. dCDP + Thioredoxin disulfide + H2O <=> Thioredoxin + CDP (R02024, EC 1.17.4.1). Catalysed by ribonucleoside-diphosphate reductase subunit M1: 109337653, 109360372, 109361590; ribonucleoside-diphosphate reductase subunit M2: 109338955, 109356696, 109360242.
(6) dCDP <=> dCTP. ATP + dCDP <=> ADP + dCTP (R02326, EC 2.7.4.6). Catalysed by nucleoside-diphosphate kinase: 109331537, 109348594, 109349916, 109352462, 109357931, 109362546.
(7) New starting compound: UDP <=> dUDP. dUDP + Thioredoxin disulfide + H2O <=> Thioredoxin + UDP (R02018, EC 1.17.4.1). Catalysed by ribonucleoside-diphosphate reductase subunit M1: 109337653, 109360372, 109361590; ribonucleoside-diphosphate reductase subunit M2: 109338955, 109356696, 109360242.
(8) dUDP <=> dUTP. ATP + dUDP <=> ADP + dUTP (R02331, EC 2.7.4.6). Catalysed by nucleoside-diphosphate kinase: 109331537, 109348594, 109349916, 109352462, 109357931, 109362546.

Ascorbate biosynthesis, plants, fructose-6P => ascorbate (module M00114, complete in this genome):
(1) D-Fructose 6-phosphate <=> D-Mannose 6-phosphate. D-Mannose 6-phosphate <=> D-Fructose 6-phosphate (R00772, EC 5.3.1.8). Catalysed by mannose-6-phosphate isomerase: 109329637.
(2) D-Mannose 6-phosphate <=> D-Mannose 1-phosphate (R01818, EC 5.4.2.8). Catalysed by phosphomannomutase: 109334882.
(3) D-Mannose 1-phosphate <=> GDP-mannose. GTP + D-Mannose 1-phosphate <=> Diphosphate + GDP-mannose (R00885, EC 2.7.7.13). Catalysed by mannose-1-phosphate guanylyltransferase: 109329793, 109340066, 109345099, 109347308, 109354698, 109357502, 109360287.
(4) GDP-mannose <=> GDP-L-galactose (R00889, EC 5.1.3.18). Catalysed by GDP-D-mannose 3', 5'-epimerase: 109336358, 109354284.
(5) GDP-L-galactose <=> beta-L-Galactose 1-phosphate. GDP-L-galactose + D-Mannose 1-phosphate <=> beta-L-Galactose 1-phosphate + GDP-mannose (R07678, EC 2.7.7.69). Catalysed by GDP-L-galactose phosphorylase: 109330267, 109338702, 109361102.
(6) beta-L-Galactose 1-phosphate <=> L-Galactose. beta-L-Galactose 1-phosphate + H2O <=> L-Galactose + Orthophosphate (R07674, EC 3.1.3.93). Catalysed by inositol-phosphate phosphatase / L-galactose 1-phosphate phosphatase: 109334908, 109362898; inositol-phosphate phosphatase / L-galactose 1-phosphate phosphatase / histidinol-phosphatase: 109327793.
(7) L-Galactose <=> L-Galactono-1,4-lactone. L-Galactose + NAD+ <=> L-Galactono-1,4-lactone + NADH + H+ (R07675, EC 1.1.1.316). Catalysed by L-galactose dehydrogenase: 109331942.
(8) L-Galactono-1,4-lactone <=> Ascorbate. L-Galactono-1,4-lactone + 2 Ferricytochrome c <=> Ascorbate + 2 Ferrocytochrome c + 2 H+ (R00640, EC 1.3.2.3). Catalysed by L-galactono-1,4-lactone dehydrogenase: 109336341.

Gibberellin A12 biosynthesis, plants, GAPP => GA12 (module M00927, complete in this genome):
(1) Geranylgeranyl diphosphate <=> ent-Copalyl diphosphate (R02068, EC 5.5.1.13). Catalysed by ent-copalyl diphosphate synthase: 109333831, 109334928.
(2) ent-Copalyl diphosphate <=> ent-Kaurene. ent-Copalyl diphosphate <=> ent-Kaurene + Diphosphate (R05092, EC 4.2.3.19). Catalysed by ent-kaurene synthase: 109356576.
(3) ent-Kaurene <=> Kaur-16-en-18-ol. ent-Kaurene + [Reduced NADPH---hemoprotein reductase] + Oxygen <=> Kaur-16-en-18-ol + [Oxidized NADPH---hemoprotein reductase] + H2O (R06291, EC 1.14.14.86). Catalysed by ent-kaurene oxidase: 109337304, 109337306, 109350784.
(4) Kaur-16-en-18-ol <=> Kaur-16-en-18-al. Kaur-16-en-18-ol + [Reduced NADPH---hemoprotein reductase] + Oxygen <=> Kaur-16-en-18-al + [Oxidized NADPH---hemoprotein reductase] + 2 H2O (R06292, EC 1.14.14.86). Catalysed by ent-kaurene oxidase: 109337304, 109337306, 109350784.
(5) Kaur-16-en-18-al <=> Kaur-16-en-18-oic acid. Kaur-16-en-18-al + [Reduced NADPH---hemoprotein reductase] + Oxygen <=> Kaur-16-en-18-oic acid + [Oxidized NADPH---hemoprotein reductase] + H2O (R06293, EC 1.14.14.86). Catalysed by ent-kaurene oxidase: 109337304, 109337306, 109350784.
(6) Kaur-16-en-18-oic acid <=> ent-7alpha-Hydroxykaur-16-en-19-oic acid. Kaur-16-en-18-oic acid + [Reduced NADPH---hemoprotein reductase] + Oxygen <=> ent-7alpha-Hydroxykaur-16-en-19-oic acid + [Oxidized NADPH---hemoprotein reductase] + H2O (R06294, EC 1.14.14.107). Catalysed by ent-kaurenoic acid monooxygenase: 109330360, 109330361, 109332646, 109333650, 109341805, 109350837.
(7) ent-7alpha-Hydroxykaur-16-en-19-oic acid <=> Gibberellin A12 aldehyde. ent-7alpha-Hydroxykaur-16-en-19-oic acid + [Reduced NADPH---hemoprotein reductase] + Oxygen <=> Gibberellin A12 aldehyde + [Oxidized NADPH---hemoprotein reductase] + 2 H2O (R06295, EC 1.14.14.107). Catalysed by ent-kaurenoic acid monooxygenase: 109330360, 109330361, 109332646, 109333650, 109341805, 109350837.
(8) Gibberellin A12 aldehyde <=> Gibberellin A12. Gibberellin A12 aldehyde + [Reduced NADPH---hemoprotein reductase] + Oxygen <=> Gibberellin A12 + [Oxidized NADPH---hemoprotein reductase] + H2O (R06297, EC 1.14.14.107). Catalysed by ent-kaurenoic acid monooxygenase: 109330360, 109330361, 109332646, 109333650, 109341805, 109350837.

Gibberellin A4/A1 biosynthesis, plants, GA12/GA53 => GA4/GA1 (module M00928, complete in this genome):
(1) Gibberellin A12 <=> Gibberellin A15 open lactone. Gibberellin A12 + 2-Oxoglutarate + Oxygen <=> Gibberellin A15 open lactone + Succinate + CO2 (R06322, EC 1.14.11.12). Catalysed by gibberellin-44 dioxygenase: 109327592, 109340195, 109346823, 109352301, 109357467, 109359575, 109361847.
(2) Gibberellin A15 open lactone <=> Gibberellin A24. Gibberellin A15 open lactone + 2-Oxoglutarate + Oxygen <=> Gibberellin A24 + Succinate + CO2 + H2O (R06323, EC 1.14.11.12). Catalysed by gibberellin-44 dioxygenase: 109327592, 109340195, 109346823, 109352301, 109357467, 109359575, 109361847.
(3) Gibberellin A24 <=> Gibberellin A9. Gibberellin A24 <=> Gibberellin A9 + CO2 (R06326, EC 1.14.11.12). Catalysed by gibberellin-44 dioxygenase: 109327592, 109340195, 109346823, 109352301, 109357467, 109359575, 109361847.
(4) Gibberellin A9 <=> Gibberellin A4. Gibberellin A9 + 2-Oxoglutarate + Oxygen <=> Gibberellin A4 + Succinate + CO2 (R06336, EC 1.14.11.15). Catalysed by gibberellin 3beta-dioxygenase: 109350722, 109351194, 109358165, 109361654.
(5) New starting compound: Gibberellin A53 <=> Gibberellin A44 diacid. Gibberellin A53 + 2-Oxoglutarate + Oxygen <=> Gibberellin A44 diacid + Succinate + CO2 (R05097, EC 1.14.11.12). Catalysed by gibberellin-44 dioxygenase: 109327592, 109340195, 109346823, 109352301, 109357467, 109359575, 109361847.
(6) Gibberellin A44 diacid <=> Gibberellin A19. Gibberellin A44 diacid + 2-Oxoglutarate + Oxygen <=> Gibberellin A19 + Succinate + CO2 + H2O (R03806, EC 1.14.11.12). Catalysed by gibberellin-44 dioxygenase: 109327592, 109340195, 109346823, 109352301, 109357467, 109359575, 109361847.
(7) Gibberellin A19 <=> Gibberellin A20. Gibberellin A19 + 2 2-Oxoglutarate + 2 Oxygen <=> Gibberellin A20 + 3 CO2 + 2 Succinate + H2O (R03807, EC 1.14.11.12). Catalysed by gibberellin-44 dioxygenase: 109327592, 109340195, 109346823, 109352301, 109357467, 109359575, 109361847.
(8) Gibberellin A20 <=> Gibberellin A1. Gibberellin A20 + 2-Oxoglutarate + Oxygen <=> Gibberellin A1 + Succinate + CO2 (R03009, EC 1.14.11.15). Catalysed by gibberellin 3beta-dioxygenase: 109350722, 109351194, 109358165, 109361654.

Shikimate pathway, phosphoenolpyruvate + erythrose-4P => chorismate (module M00022, complete in this genome):
(1) Phosphoenolpyruvate + D-Erythrose 4-phosphate <=> 2-Dehydro-3-deoxy-D-arabino-heptonate 7-phosphate. Phosphoenolpyruvate + D-Erythrose 4-phosphate + H2O <=> 2-Dehydro-3-deoxy-D-arabino-heptonate 7-phosphate + Orthophosphate (R01826, EC 2.5.1.54). Catalysed by 3-deoxy-7-phosphoheptulonate synthase: 109329697, 109338229, 109339734, 109340703, 109345668.
(2) 2-Dehydro-3-deoxy-D-arabino-heptonate 7-phosphate <=> 3-Dehydroquinate. 2-Dehydro-3-deoxy-D-arabino-heptonate 7-phosphate <=> 3-Dehydroquinate + Orthophosphate (R03083, EC 4.2.3.4). Catalysed by 3-dehydroquinate synthase: 109331062, 109348735.
(3) 3-Dehydroquinate <=> 3-Dehydroshikimate. 3-Dehydroquinate <=> 3-Dehydroshikimate + H2O (R03084, EC 4.2.1.10). Catalysed by 3-dehydroquinate dehydratase / shikimate dehydrogenase: 109332542, 109339005.
(4) 3-Dehydroshikimate <=> Shikimate. Shikimate + NADP+ <=> 3-Dehydroshikimate + NADPH + H+ (R02413, EC 1.1.1.25). Catalysed by 3-dehydroquinate dehydratase / shikimate dehydrogenase: 109332542, 109339005.
(5) Shikimate <=> Shikimate 3-phosphate. ATP + Shikimate <=> ADP + Shikimate 3-phosphate (R02412, EC 2.7.1.71). Catalysed by shikimate kinase: 109359170, 109361468, 109362308.
(6) Shikimate 3-phosphate <=> 5-O-(1-Carboxyvinyl)-3-phosphoshikimate. Phosphoenolpyruvate + Shikimate 3-phosphate <=> Orthophosphate + 5-O-(1-Carboxyvinyl)-3-phosphoshikimate (R03460, EC 2.5.1.19). Catalysed by 3-phosphoshikimate 1-carboxyvinyltransferase: 109350397, 109362677.
(7) 5-O-(1-Carboxyvinyl)-3-phosphoshikimate <=> Chorismate. 5-O-(1-Carboxyvinyl)-3-phosphoshikimate <=> Chorismate + Orthophosphate (R01714, EC 4.2.3.5). Catalysed by chorismate synthase: 109335778, 109346690.

Castasterone biosynthesis, plants, campesterol => castasterone (module M00371, complete in this genome):
(1) Campesterol <=> 22alpha-Hydroxy-campesterol. Campesterol + Oxygen + [Reduced NADPH---hemoprotein reductase] <=> 22alpha-Hydroxy-campesterol + [Oxidized NADPH---hemoprotein reductase] + H2O (R07445, EC 1.14.14.178). Catalysed by steroid 22S-hydroxylase: 109331920, 109348687; steroid 22S-hydroxylase: 109350644.
(2) 22alpha-Hydroxy-campesterol <=> (22S)-22-Hydroxycampest-4-en-3-one. 22alpha-Hydroxy-campesterol + [Reduced NADPH---hemoprotein reductase] + Oxygen <=> (22S)-22-Hydroxycampest-4-en-3-one + [Oxidized NADPH---hemoprotein reductase] + 2 H2O (R07446, EC 1.14.19.79). Catalysed by 3beta,22alpha-dihydroxysteroid 3-dehydrogenase: 109338900, 109345069.
(3) (22S)-22-Hydroxycampest-4-en-3-one <=> 22alpha-Hydroxy-5alpha-campestan-3-one. (22S)-22-Hydroxycampest-4-en-3-one + NADPH + H+ <=> 22alpha-Hydroxy-5alpha-campestan-3-one + NADP+ (R07447, EC 1.3.1.22). Catalysed by steroid 5-alpha-reductase: 109360730.
(4) 22alpha-Hydroxy-5alpha-campestan-3-one <=> 3-Dehydro-6-deoxoteasterone. 22alpha-Hydroxy-5alpha-campestan-3-one + [Reduced NADPH---hemoprotein reductase] + Oxygen <=> 3-Dehydro-6-deoxoteasterone + [Oxidized NADPH---hemoprotein reductase] + H2O (R07791, EC 1.14.14.147). Catalysed by 3-epi-6-deoxocathasterone 23-monooxygenase: 109348710; 3-epi-6-deoxocathasterone 23-monooxygenase: 109358278.
(5) 3-Dehydro-6-deoxoteasterone <=> 6-Deoxotyphasterol. Reaction R07473. No gene is listed for this step.
(6) 6-Deoxotyphasterol <=> 6-Deoxocastasterone. 6-Deoxotyphasterol + NADPH + H+ + Oxygen <=> 6-Deoxocastasterone + NADP+ + H2O (R07474, EC 1.14.-.-). Catalysed by typhasterol/6-deoxotyphasterol 2alpha-hydroxylase: 109340659.
(7) 6-Deoxocastasterone <=> 6alpha-Hydroxycastasterone. 6-Deoxocastasterone + Oxygen + [Reduced NADPH---hemoprotein reductase] <=> 6alpha-Hydroxycastasterone + H2O + [Oxidized NADPH---hemoprotein reductase] (R07450, EC 1.14.14.179). Catalysed by brassinosteroid 6-oxygenase: 109330371, 109335133, 109347392, 109359433, 109359685, 109360156.
(8) 6alpha-Hydroxycastasterone <=> Castasterone. 6alpha-Hydroxycastasterone + Oxygen + [Reduced NADPH---hemoprotein reductase] <=> Castasterone + 2 H2O + [Oxidized NADPH---hemoprotein reductase] (R07451, EC 1.14.14.179). Catalysed by brassinosteroid 6-oxygenase: 109330371, 109335133, 109347392, 109359433, 109359685, 109360156.

C5 isoprenoid biosynthesis, mevalonate pathway (module M00095, complete in this genome):
(1) Acetyl-CoA <=> Acetoacetyl-CoA. Reaction R00238 (109341477, 109357176, 109336314, 109338708, 109339747, 109351610, 109362222), as in step 28 of module M00087.
(2) Acetoacetyl-CoA + Acetyl-CoA <=> (S)-3-Hydroxy-3-methylglutaryl-CoA. (S)-3-Hydroxy-3-methylglutaryl-CoA + CoA <=> Acetyl-CoA + H2O + Acetoacetyl-CoA (R01978, EC 2.3.3.10). Catalysed by hydroxymethylglutaryl-CoA synthase: 109331316, 109349997.
(3) (S)-3-Hydroxy-3-methylglutaryl-CoA <=> (R)-Mevalonate. (R)-Mevalonate + CoA + 2 NADP+ <=> (S)-3-Hydroxy-3-methylglutaryl-CoA + 2 NADPH + 2 H+ (R02082, EC 1.1.1.34). Catalysed by hydroxymethylglutaryl-CoA reductase (NADPH): 109331148, 109332949, 109333207, 109340936, 109348976, 109360654.
(4) (R)-Mevalonate <=> (R)-5-Phosphomevalonate. ATP + (R)-Mevalonate <=> ADP + (R)-5-Phosphomevalonate (R02245, EC 2.7.1.36). Catalysed by mevalonate kinase: 109332581.
(5) (R)-5-Phosphomevalonate <=> (R)-5-Diphosphomevalonate. ATP + (R)-5-Phosphomevalonate <=> ADP + (R)-5-Diphosphomevalonate (R03245, EC 2.7.4.2). Catalysed by phosphomevalonate kinase: 109341747.
(6) (R)-5-Diphosphomevalonate <=> Isopentenyl diphosphate. ATP + (R)-5-Diphosphomevalonate <=> ADP + Orthophosphate + Isopentenyl diphosphate + CO2 (R01121, EC 4.1.1.33). Catalysed by diphosphomevalonate decarboxylase: 109336098, 109346304, 109354374.
(7) Isopentenyl diphosphate <=> Dimethylallyl diphosphate. Reaction R01123 (109326898, 109334991, 109338440, 109338681, 109345372, 109352661, 109356273), as in step 8 of module M00096.

Tryptophan biosynthesis, chorismate => tryptophan (module M00023, complete in this genome):
(1) Chorismate <=> Anthranilate. Chorismate + Ammonia <=> Anthranilate + Pyruvate + H2O (R00985, EC 4.1.3.27). Catalysed by anthranilate synthase component I: 109335951, 109345074; anthranilate synthase component II: 109351276, 109361459. Alternatively: Chorismate + L-Glutamine <=> Anthranilate + Pyruvate + L-Glutamate (R00986, EC 4.1.3.27). Catalysed by anthranilate synthase component I: 109335951, 109345074; anthranilate synthase component II: 109351276, 109361459.
(2) Anthranilate <=> N-(5-Phospho-D-ribosyl)anthranilate. N-(5-Phospho-D-ribosyl)anthranilate + Diphosphate <=> Anthranilate + 5-Phospho-alpha-D-ribose 1-diphosphate (R01073, EC 2.4.2.18). Catalysed by anthranilate phosphoribosyltransferase: 109328451.
(3) N-(5-Phospho-D-ribosyl)anthranilate <=> 1-(2-Carboxyphenylamino)-1-deoxy-D-ribulose 5-phosphate (R03509, EC 5.3.1.24). Catalysed by phosphoribosylanthranilate isomerase: 109328706.
(4) 1-(2-Carboxyphenylamino)-1-deoxy-D-ribulose 5-phosphate <=> Indoleglycerol phosphate. 1-(2-Carboxyphenylamino)-1-deoxy-D-ribulose 5-phosphate <=> Indoleglycerol phosphate + CO2 + H2O (R03508, EC 4.1.1.48). Catalysed by indole-3-glycerol phosphate synthase: 109340638, 109360482.
(5) Indoleglycerol phosphate <=> L-Tryptophan. L-Serine + Indoleglycerol phosphate <=> L-Tryptophan + D-Glyceraldehyde 3-phosphate + H2O (R02722, EC 4.2.1.20). Catalysed by tryptophan synthase alpha chain: 109357459; tryptophan synthase beta chain: 109334507, 109348531, 109350905; tryptophan synthase beta chain: 109336496.

Ornithine biosynthesis, glutamate => ornithine (module M00028, complete in this genome):
(1) L-Glutamate <=> N-Acetyl-L-glutamate. Acetyl-CoA + L-Glutamate <=> CoA + N-Acetyl-L-glutamate (R00259, EC 2.3.1.1). Catalysed by glutamate N-acetyltransferase / amino-acid N-acetyltransferase: 109346048; amino-acid N-acetyltransferase: 109331385, 109333517, 109348814.
(2) N-Acetyl-L-glutamate <=> N-Acetyl-L-glutamate 5-phosphate. ATP + N-Acetyl-L-glutamate <=> ADP + N-Acetyl-L-glutamate 5-phosphate (R02649, EC 2.7.2.8). Catalysed by acetylglutamate kinase: 109343701.
(3) N-Acetyl-L-glutamate 5-phosphate <=> N-Acetyl-L-glutamate 5-semialdehyde. N-Acetyl-L-glutamate 5-semialdehyde + Orthophosphate + NADP+ <=> N-Acetyl-L-glutamate 5-phosphate + NADPH + H+ (R03443, EC 1.2.1.38). Catalysed by N-acetyl-gamma-glutamyl-phosphate reductase: 109337775.
(4) N-Acetyl-L-glutamate 5-semialdehyde <=> N-Acetylornithine. N-Acetylornithine + 2-Oxoglutarate <=> N-Acetyl-L-glutamate 5-semialdehyde + L-Glutamate (R02283, EC 2.6.1.11). Catalysed by acetylornithine aminotransferase: 109352498.
(5) N-Acetylornithine <=> L-Ornithine. N-Acetylornithine + H2O <=> Acetate + L-Ornithine (R00669, EC 3.5.1.14, 3.5.1.16). Catalysed by acetylornithine deacetylase: 109332218, 109333005, 109348845; aminoacylase: 109356547, 109360836. Alternatively: N-Acetylornithine + L-Glutamate <=> L-Ornithine + N-Acetyl-L-glutamate (R02282, EC 2.3.1.35). Catalysed by glutamate N-acetyltransferase / amino-acid N-acetyltransferase: 109346048.

Pyrimidine degradation, uracil => beta-alanine, thymine => 3-aminoisobutanoate (module M00046, complete in this genome):
(1) Uracil <=> 5,6-Dihydrouracil. 5,6-Dihydrouracil + NADP+ <=> Uracil + NADPH + H+ (R00978, EC 1.3.1.2). Catalysed by dihydropyrimidine dehydrogenase (NADP+): 109343061.
(2) 5,6-Dihydrouracil <=> 3-Ureidopropionate. 5,6-Dihydrouracil + H2O <=> 3-Ureidopropionate (R02269, EC 3.5.2.2). Catalysed by dihydropyrimidinase: 109356821.
(3) 3-Ureidopropionate <=> beta-Alanine. 3-Ureidopropionate + H2O <=> beta-Alanine + CO2 + Ammonia (R00905, EC 3.5.1.6). Catalysed by beta-ureidopropionase: 109333465, 109349291.
(4) New starting compound: Thymine <=> (R)-5,6-Dihydrothymine. (R)-5,6-Dihydrothymine + NADP+ <=> Thymine + NADPH + H+ (R01415, EC 1.3.1.2). Catalysed by dihydropyrimidine dehydrogenase (NADP+): 109343061.
(5) (R)-5,6-Dihydrothymine <=> (R)-3-Ureidoisobutyrate. (R)-5,6-Dihydrothymine + H2O <=> (R)-3-Ureidoisobutyrate (R03055, EC 3.5.2.2). Catalysed by dihydropyrimidinase: 109356821.
(6) (R)-3-Ureidoisobutyrate <=> (R)-3-Amino-2-methylpropanoate. (R)-3-Ureidoisobutyrate + H2O <=> (R)-3-Amino-2-methylpropanoate + CO2 + Ammonia (R04666, EC 3.5.1.6). Catalysed by beta-ureidopropionase: 109333465, 109349291.

Glyoxylate cycle (module M00012, complete in this genome):
(1) Acetyl-CoA + Oxaloacetate <=> Citrate. Reaction R00351 (109334204, 109341848, 109347953, 109360656), as in step 1 of module M00009.
(2) Citrate <=> cis-Aconitate. Reaction R01325 (109325325, 109331209, 109332798, 109348758, 109351770, 109355215, 109358767, 109361374), as in step 2 of module M00009.
(3) cis-Aconitate <=> Isocitrate. Reaction R01900 (109325325, 109331209, 109332798, 109348758, 109351770, 109355215, 109358767, 109361374), as in step 2 of module M00009.
(4) Isocitrate <=> Glyoxylate. Isocitrate <=> Succinate + Glyoxylate (R00479, EC 4.1.3.1). Catalysed by isocitrate/methylisocitrate lyase: 109351782, 109353726.
(5) Acetyl-CoA + Glyoxylate <=> (S)-Malate. (S)-Malate + CoA <=> Acetyl-CoA + H2O + Glyoxylate (R00472, EC 2.3.3.9). Catalysed by malate synthase: 109361973.
(6) (S)-Malate <=> Oxaloacetate. Reaction R00342 (109336136, 109352422, MDH1, 109361643, 109325790, 109331358, 109333497, 109344124, 109348842, 109351934, 109355090, 109362260), as in step 10 of module M00009.

C4-dicarboxylic acid cycle, NAD - malic enzyme type (module M00171, complete in this genome):
(1) Phosphoenolpyruvate <=> Oxaloacetate. Orthophosphate + Oxaloacetate <=> H2O + Phosphoenolpyruvate + CO2 (R00345, EC 4.1.1.31). Catalysed by phosphoenolpyruvate carboxylase: 109325302, 109334133, 109336179, 109345927, 109348106, 109351866, 109351938, 109355083, 109357617.
(2) Oxaloacetate <=> L-Aspartate. L-Aspartate + 2-Oxoglutarate <=> Oxaloacetate + L-Glutamate (R00355, EC 2.6.1.1). Catalysed by aspartate aminotransferase, chloroplastic: 109344435; aspartate aminotransferase, cytoplasmic: AAT-P1 (109344204); aspartate aminotransferase, mitochondrial: 109325943, 109355154, 109361699.
(3) L-Aspartate <=> Oxaloacetate. Reaction R00355 (109344435, AAT-P1, 109325943, 109355154, 109361699), as in step 2 of module M00171.
(4) Oxaloacetate <=> (S)-Malate. Reaction R00342 (109336136, 109352422, MDH1, 109361643, 109325790, 109331358, 109333497, 109344124, 109348842, 109351934, 109355090, 109362260), as in step 10 of module M00009.
(5) (S)-Malate <=> Pyruvate. (S)-Malate + NAD+ <=> Pyruvate + CO2 + NADH + H+ (R00214, EC 1.1.1.39). Catalysed by malate dehydrogenase (decarboxylating): 109340825, 109356956, 109362754.
(6) Pyruvate <=> L-Alanine. L-Alanine + 2-Oxoglutarate <=> Pyruvate + L-Glutamate (R00258, EC 2.6.1.2). Catalysed by alanine transaminase: 109345755, 109356595, 109360531; glutamate--glyoxylate aminotransferase: 109331712, 109333110, 109349171.
(7) L-Alanine <=> Pyruvate. Reaction R00258 (109345755, 109356595, 109360531, 109331712, 109333110, 109349171), as in step 6 of module M00171.
(8) Pyruvate <=> Phosphoenolpyruvate. ATP + Pyruvate + Orthophosphate <=> AMP + Phosphoenolpyruvate + Diphosphate (R00206, EC 2.7.9.1). Catalysed by pyruvate, orthophosphate dikinase: 109343458.

Pyrimidine deoxyribonucleotide biosynthesis, UDP => dTTP (module M00938, complete in this genome):
(1) UDP <=> dUDP. Reaction R02018 (109337653, 109360372, 109361590, 109338955, 109356696, 109360242), as in step 7 of module M00053.
(2) dUDP <=> dUTP. Reaction R02331 (109331537, 109348594, 109349916, 109352462, 109357931, 109362546), as in step 8 of module M00053.
(3) dUTP <=> dUMP. dUTP + H2O <=> dUMP + Diphosphate (R02100, EC 3.6.1.23). Catalysed by dUTP diphosphatase: 109355970, 109360492.
(4) dUMP <=> dTMP. dUMP + 5,10-Methylenetetrahydrofolate <=> Dihydrofolate + dTMP (R02101, EC 2.1.1.45). Catalysed by dihydrofolate reductase / thymidylate synthase: 109344038, 109355467.
(5) dTMP <=> dTDP. ATP + dTMP <=> ADP + dTDP (R02094, EC 2.7.4.9). Catalysed by dTMP kinase: 109355993, 109356514, 109359334.
(6) dTDP <=> dTTP. ATP + dTDP <=> ADP + dTTP (R02093, EC 2.7.4.6). Catalysed by nucleoside-diphosphate kinase: 109331537, 109348594, 109349916, 109352462, 109357931, 109362546.

Thiamine biosynthesis, plants, AIR (+ NAD+) => TMP/thiamine/TPP (module M00897, complete in this genome):
(1) Glycine + NAD+ <=> ADP-5-ethyl-4-methylthiazole-2-carboxylate. NAD+ + Glycine + [Protein]-L-cysteine <=> ADP-5-ethyl-4-methylthiazole-2-carboxylate + Nicotinamide + [Protein]-dehydroalanine + 3 H2O (R10685, EC 2.4.2.60). Catalysed by cysteine-dependent adenosine diphosphate thiazole synthase: 109331169, 109332649, 109348532, 109351883.
(2) ADP-5-ethyl-4-methylthiazole-2-carboxylate <=> 2-(2-Carboxy-4-methylthiazol-5-yl)ethyl phosphate. Reaction R10711. No gene is listed for this step.
(3) New starting compound: Aminoimidazole ribotide <=> 4-Amino-2-methyl-5-(phosphooxymethyl)pyrimidine. Aminoimidazole ribotide + S-Adenosyl-L-methionine <=> 4-Amino-2-methyl-5-(phosphooxymethyl)pyrimidine + 5'-Deoxyadenosine + L-Methionine + Formate + CO (R03472, EC 4.1.99.17). Catalysed by phosphomethylpyrimidine synthase: 109356682.
(4) 4-Amino-2-methyl-5-(phosphooxymethyl)pyrimidine <=> 4-Amino-5-hydroxymethyl-2-methylpyrimidine diphosphate. ATP + 4-Amino-2-methyl-5-(phosphooxymethyl)pyrimidine <=> ADP + 4-Amino-5-hydroxymethyl-2-methylpyrimidine diphosphate (R04509, EC 2.7.4.7). Catalysed by hydroxymethylpyrimidine kinase / phosphomethylpyrimidine kinase / thiamine-phosphate diphosphorylase: 109334663.
(5) 4-Amino-5-hydroxymethyl-2-methylpyrimidine diphosphate + 2-(2-Carboxy-4-methylthiazol-5-yl)ethyl phosphate <=> Thiamin monophosphate. 4-Amino-5-hydroxymethyl-2-methylpyrimidine diphosphate + 2-(2-Carboxy-4-methylthiazol-5-yl)ethyl phosphate <=> Thiamin monophosphate + Diphosphate + CO2 (R10712, EC 2.5.1.3). Catalysed by hydroxymethylpyrimidine kinase / phosphomethylpyrimidine kinase / thiamine-phosphate diphosphorylase: 109334663.
(6) Thiamin monophosphate <=> Thiamine. Thiamin monophosphate + H2O <=> Thiamine + Orthophosphate (R02135, EC 3.1.3.100). Catalysed by ribosome biogenesis GTPase / thiamine phosphate phosphatase: 109326460; thiamine phosphate phosphatase / amino-HMP aminohydrolase: 109335945.
(7) Thiamine <=> Thiamin diphosphate. ATP + Thiamine <=> AMP + Thiamin diphosphate (R00619, EC 2.7.6.2). Catalysed by thiamine pyrophosphokinase: 109330391, 109346588.

Guanine ribonucleotide biosynthesis, IMP => GDP,GTP (module M00050, complete in this genome):
(1) IMP <=> Xanthosine 5'-phosphate. IMP + NAD+ + H2O <=> Xanthosine 5'-phosphate + NADH + H+ (R01130, EC 1.1.1.205). Catalysed by IMP dehydrogenase: 109347987, 109356577.
(2) Xanthosine 5'-phosphate <=> GMP. ATP + Xanthosine 5'-phosphate + Ammonia <=> AMP + Diphosphate + GMP (R01230, EC 6.3.5.2). Catalysed by GMP synthase (glutamine-hydrolysing): 109349957. Alternatively: ATP + Xanthosine 5'-phosphate + L-Glutamine + H2O <=> AMP + Diphosphate + GMP + L-Glutamate (R01231, EC 6.3.5.2). Catalysed by GMP synthase (glutamine-hydrolysing): 109349957.
(3) GMP <=> GDP. ATP + GMP <=> ADP + GDP (R00332, EC 2.7.4.8). Catalysed by guanylate kinase: 109334682, 109334820, 109348231.
(4) GDP <=> GTP. ATP + GDP <=> ADP + GTP (R00330, EC 2.7.4.6). Catalysed by nucleoside-diphosphate kinase: 109331537, 109348594, 109349916, 109352462, 109357931, 109362546.

Pyrimidine ribonucleotide biosynthesis, UMP => UDP/UTP,CDP/CTP (module M00052, complete in this genome):
(1) UMP <=> UDP. ATP + UMP <=> ADP + UDP (R00158, EC 2.7.4.14, 2.7.4.22). Catalysed by uridylate kinase: 109358905, 109361815; UMP-CMP kinase: 109325760, 109352230, 109363653.
(2) UDP <=> UTP. ATP + UDP <=> ADP + UTP (R00156, EC 2.7.4.6). Catalysed by nucleoside-diphosphate kinase: 109331537, 109348594, 109349916, 109352462, 109357931, 109362546.
(3) UTP <=> CTP. ATP + UTP + Ammonia <=> ADP + Orthophosphate + CTP (R00571, EC 6.3.4.2). Catalysed by CTP synthase: 109325802, 109331869, 109334771, 109336048, 109346286, 109347966, 109350238, 109357284. Alternatively: ATP + UTP + L-Glutamine + H2O <=> ADP + Orthophosphate + CTP + L-Glutamate (R00573, EC 6.3.4.2). Catalysed by CTP synthase: 109325802, 109331869, 109334771, 109336048, 109346286, 109347966, 109350238, 109357284.
(4) CTP <=> CDP. ATP + CDP <=> ADP + CTP (R00570, EC 2.7.4.6). Catalysed by nucleoside-diphosphate kinase: 109331537, 109348594, 109349916, 109352462, 109357931, 109362546.

Flavanone biosynthesis, phenylalanine => naringenin (module M00137, complete in this genome):
(1) L-Phenylalanine <=> trans-Cinnamate. Reaction R00697 (109325320, 109328047, 109331561, 109347601, 109348378, 109353417, 109356621), as in step 1 of module M00039.
(2) trans-Cinnamate <=> 4-Coumarate. Reaction R02253 (109330369, 109339369, 109354385), as in step 2 of module M00039.
(3) 4-Coumarate <=> p-Coumaroyl-CoA. Reaction R01616 (109328510, 109331675, 109335030, 109342759, 109346995, 109346999, 109347438, 109348566, 109350308, 109351400, 109351401, 109355308, 109355450, 109362706), as in step 4 of module M00039.
(4) p-Coumaroyl-CoA <=> Naringenin chalcone. p-Coumaroyl-CoA + 3 Malonyl-CoA <=> Naringenin chalcone + 4 CoA + 3 CO2 (R01613, EC 2.3.1.74). Catalysed by chalcone synthase: 109331133, 109331134, 109332844, 109335721, 109337741, 109339338, 109348568, 109355565, 109355884, 109362511.
(5) Naringenin chalcone <=> Naringenin. Naringenin <=> Naringenin chalcone (R02446, EC 5.5.1.6). Catalysed by chalcone isomerase: 109328700, 109335996, 109343449, 109346509.

Tyrosine degradation, tyrosine => homogentisate (module M00044, complete in this genome):
(1) L-Tyrosine <=> 3-(4-Hydroxyphenyl)pyruvate. L-Tyrosine + 2-Oxoglutarate <=> 3-(4-Hydroxyphenyl)pyruvate + L-Glutamate (R00734, EC 2.6.1.1, 2.6.1.5, 2.6.1.9). Catalysed by aspartate aminotransferase, chloroplastic: 109344435; tyrosine aminotransferase: 109325989, 109353397; histidinol-phosphate aminotransferase: 109325818; aspartate aminotransferase, cytoplasmic: AAT-P1; aspartate aminotransferase, mitochondrial: 109325943, 109355154, 109361699; bifunctional aspartate aminotransferase and glutamate/aspartate-prephenate aminotransferase: 109361317, 109362679.
(2) 3-(4-Hydroxyphenyl)pyruvate <=> Homogentisate. 3-(4-Hydroxyphenyl)pyruvate + Oxygen <=> Homogentisate + CO2 (R02521, EC 1.13.11.27). Catalysed by 4-hydroxyphenylpyruvate dioxygenase: 109341624.
(3) Homogentisate <=> 4-Maleylacetoacetate. Homogentisate + Oxygen <=> 4-Maleylacetoacetate (R02519, EC 1.13.11.5). Catalysed by homogentisate 1,2-dioxygenase: 109351927.
(4) 4-Maleylacetoacetate <=> 4-Fumarylacetoacetate (R03181, EC 5.2.1.2). Catalysed by maleylacetoacetate isomerase: 109342662.
(5) 4-Fumarylacetoacetate <=> Acetoacetate + Fumarate. Acetoacetate + Fumarate <=> 4-Fumarylacetoacetate + H2O (R01364, EC 3.7.1.2). Catalysed by fumarylacetoacetase: 109345439.

NAD biosynthesis, aspartate => quinolinate => NAD (module M00115, complete in this genome):
(1) L-Aspartate <=> Iminoaspartate. L-Aspartate + Oxygen <=> Iminoaspartate + Hydrogen peroxide (R00481, EC 1.4.3.16). Catalysed by L-aspartate oxidase: 109347285.
(2) Iminoaspartate <=> Quinolinate. Quinolinate + 2 H2O + Orthophosphate <=> Iminoaspartate + Glycerone phosphate (R04292, EC 2.5.1.72). Catalysed by quinolinate synthase: 109362729.
(3) Quinolinate <=> Nicotinate D-ribonucleotide. Nicotinate D-ribonucleotide + Diphosphate + CO2 <=> Quinolinate + 5-Phospho-alpha-D-ribose 1-diphosphate (R03348, EC 2.4.2.19). Catalysed by nicotinate-nucleotide pyrophosphorylase (carboxylating): 109339262.
(4) Nicotinate D-ribonucleotide <=> Deamino-NAD+. ATP + Nicotinate D-ribonucleotide <=> Diphosphate + Deamino-NAD+ (R03005, EC 2.7.7.1, 2.7.7.18). Catalysed by nicotinamide mononucleotide adenylyltransferase: 109331258.
(5) Deamino-NAD+ <=> NAD+. ATP + Deamino-NAD+ + L-Glutamine + H2O <=> AMP + Diphosphate + NAD+ + L-Glutamate (R00257, EC 6.3.5.1). Catalysed by NAD+ synthase (glutamine-hydrolysing): 109333271.

Coenzyme A biosynthesis, pantothenate => CoA (module M00120, complete in this genome):
(1) Pantothenate <=> D-4'-Phosphopantothenate. ATP + Pantothenate <=> ADP + D-4'-Phosphopantothenate (R03018, EC 2.7.1.33). Catalysed by type II pantothenate kinase: 109331867, 109362480.
